A KEGG organism pathway
Organism: Flagellimonas sp. HMM57 (Prokaryotes > Bacteria > Bacteroidota > Flagellimonas)
The steps and any description are KEGG's general ones. This genome's genes are matched to them by orthology.

Reactions:
- Malonyl-CoA + Acyl-carrier protein => Malonyl-[acyl-carrier protein]. Malonyl-CoA + Acyl-carrier protein <=> CoA + Malonyl-[acyl-carrier protein] (R01626, EC 2.3.1.39). Catalysed by [acyl-carrier-protein] S-malonyltransferase: fabD (LV716_03890).

Other genes on the map:
- LV716_08585: acyl carrier protein [K02078]
- LV716_16230: phosphopantetheine-binding protein [K02078]
- LV716_18070: acyl carrier protein [K02078]
- LV716_08910: acyl-ACP desaturase [K03921; EC 1.14.19.2, 1.14.19.11, 1.14.19.26]

Name of this pathway: Mycolic acid biosynthesis - Flagellimonas sp. HMM57
KEGG pathway flg00074
Class: Metabolism > Lipid metabolism

Mycolic acids are alpha-alkyl, beta-hydroxy long-chain fatty acids, which are essential components of the cell walls of mycobacteria and related bacteria such as Nocardia and Rhodococcus. The structures of mycolic acids are composed of a meromycolic chain and an alpha-branch. Functional groups and carbon chain lengths vary depending on the genus, species and strain levels of bacteria. Corynebacteria also synthesize mycolic acids, called corynomycolic acids, which are shorter and less modified than mycobacterial mycolic acids. In mycobacteria, the biosynthetic pathway starts with de novo synthesis and elongation of fatty acids by FAS I and FAS II, respectively. FAS II products undergo further elongation, desaturation and modification to produce meromycolic acids, while carboxylation of very-long-chain acyl-CoA further elongated by FAS I yields carboxyacyl-CoA (alpha-branch). Mycolic beta-ketoester formed by condensation of the activated meromycolic chain and the carboxylated acyl chain, upon reduction, leads to the mature mycolate, TMM (trehalose monomycolate). Mycolyltransferase (Ag85) then catalyzes the transfer of a mycolate from TMM to the cell wall arabinogalactan and to other TMMs to form mAGP and TDM (trehalose dimycolate), respectively.
